AGORA2 Streptococcus agalactiae str Gottschalk 992B: Pentose phosphate pathway
Organism: Streptococcus agalactiae str Gottschalk 992B
15 reactions and 24 genes.

1. 5-dehydro-D-gluconate reductase, EC 1.1.1.69
   5-Dehydro-D-gluconate + H+ + NADPH ⇌ D-gluconate + NADP+  (cytosol)
   Genes: dhuD [WP_000139173.1]
   MetaNetX MNXR7181

2. Deoxyribokinase, EC 2.7.1.15
   ATP + 2-deoxy-D-ribose → 2-deoxy-D-ribose 5-phosphate(2-) + ADP + H+  (cytosol)
   Genes: SAG0214_RS115180 or WP_000065863.1
   Rhea 30874; KEGG R02750; MetaNetX MNXR97781

3. 2-Deoxy-D-ribose-5-phosphate acetaldehyde-lyase, EC 4.1.2.4
   2-deoxy-D-ribose 5-phosphate(2-) ⇌ Acetaldehyde + Glyceraldehyde 3-phosphate  (cytosol)
   Genes: SAG0214_RS119300
   MetaNetX MNXR50871

4. 2-dehydro-3-deoxy-D-gluconate-6-phosphate, EC 4.1.2.14
   2-Dehydro-3-deoxy-D-gluconate 6-phosphate ⇌ Glyceraldehyde 3-phosphate + Pyruvate  (cytosol)
   Genes: 1154890.3.1784_1.peg or 1154890.3.712_1.peg
   MetaNetX MNXR55318

5. Transaldolase, EC 2.2.1.2
   Glyceraldehyde 3-phosphate + Sedoheptulose 7-phosphate ⇌ D-Erythrose 4-phosphate + D-Fructose 6-phosphate  (cytosol)
   Genes: 1154890.3.334_41.peg or 1154890.3.335_41.peg
   KEGG R01827; MetaNetX MNXR104715

6. Sedoheptulose 1,7-bisphosphate D-glyceraldehyde-3-phosphate-lyase, EC 4.1.2.13
   Sedoheptulose 1,7-bisphosphate ⇌ Dihydroxyacetone phosphate + D-Erythrose 4-phosphate  (cytosol)
   Genes: SAG0214_RS115220
   MetaNetX MNXR2186

7. Transketolase, EC 2.2.1.1
   D-Erythrose 4-phosphate + D-xylulose 5-phosphate(2-) ⇌ D-Fructose 6-phosphate + Glyceraldehyde 3-phosphate  (cytosol)
   Genes: 1154890.3.1358_43.peg or 1154890.3.1359_44.peg or 1154890.3.1514_42.peg
   KEGG R01830; MetaNetX MNXR104869

8. Transketolase, EC 2.2.1.1
   alpha-D-Ribose 5-phosphate + D-xylulose 5-phosphate(2-) ⇌ Glyceraldehyde 3-phosphate + Sedoheptulose 7-phosphate  (cytosol)
   Genes: 1154890.3.1358_43.peg or 1154890.3.1359_44.peg or 1154890.3.1514_42.peg
   MetaNetX MNXR104868

9. ATPSedoheptulose 7-phosphate 1-phosphotransferase, EC 2.7.1.11
   ATP + Sedoheptulose 7-phosphate → ADP + H+ + Sedoheptulose 1,7-bisphosphate  (cytosol)
   Genes: SAG0214_RS113385 or SAG0214_RS117455
   MetaNetX MNXR4174

10. ATP:Sedoheptulose 1-Phosphotransferase, EC 2.7.1.3
   Sedoheptulose + ATP ⇌ Sedoheptulose 1-phosphate + ADP + H+  (cytosol)
   Genes: SAG0214_RS113430
   KEGG R03819

11. Ribokinase, EC 2.7.1.15
   ATP + D-ribose → ADP + H+ + alpha-D-Ribose 5-phosphate  (cytosol)
   Genes: WP_000065863.1 or SAG0214_RS115180
   MetaNetX MNXR103431

12. Phosphoribosylpyrophosphate Synthetase, EC 2.7.6.1
   ATP + alpha-D-Ribose 5-phosphate ⇌ AMP + H+ + 5-Phospho-alpha-D-ribose 1-diphosphate  (cytosol)
   Genes: SAG0214_RS111580 or SAG0214_RS114665
   MetaNetX MNXR103215

13. Ribose-5-Phosphate Isomerase, EC 5.3.1.6
   alpha-D-Ribose 5-phosphate ⇌ D-ribulose 5-phosphate(2-)  (cytosol)
   Genes: 1154890.3.1453_39.peg
   MetaNetX MNXR104084

14. Ribulose 5-Phosphate 3-Epimerase, EC 5.1.3.1
   D-ribulose 5-phosphate(2-) ⇌ D-xylulose 5-phosphate(2-)  (cytosol)
   Genes: (SAG0214_RS119350 or WP_000106178.1) or (SAG0214_RS114025 or WP_000139159.1)
   KEGG R01529; MetaNetX MNXR104083

15. D-Ribulokinase, EC 2.7.1.47
   ATP + D-ribulose → ADP + H+ + D-ribulose 5-phosphate(2-)  (cytosol)
   Genes: SAG0214_RS113040 or WP_000280417.1